Methionine and cysteine metabolism in Streptococcus agalactiae GB00884
Subsystem of AGORA2 Streptococcus agalactiae GB00884, a genome-scale metabolic model of Streptococcus agalactiae GB00884, version 2.01. It holds 24 reactions and 30 genes.

1. homoserine O-trans-acetylase, EC 2.3.1.31
   Acetyl-CoA + L-homoserine <=> O-Acetyl-L-homoserine + CoA  (cytosol)
   MetaNetX MNXR3046

2. O-Acetyl-L-homoserine acetate-lyase, EC 2.5.1.49
   O-Acetyl-L-homoserine + Reduced thioredoxin + thiosulfate(2-) <=> Acetate + H+ + L-homocysteine + Sulfite + Oxidized thioredoxin  (cytosol)
   MetaNetX MNXR93985

3. cysteine synthase (Thiosulfate), EC 2.5.1.47
   O-Acetyl-L-serine + Reduced thioredoxin + thiosulfate(2-) <=> Acetate + L-cysteine + H+ + Sulfite + Oxidized thioredoxin  (cytosol)
   Genes: SAG0344_RS112695
   MetaNetX MNXR82091

4. Cysteine Desulfhydrase, EC 4.4.1.1
   L-cysteine + H2O => Hydrogen sulfide + Ammonium + Pyruvate  (cytosol)
   Genes: WP_000568323.1 or SAG0344_RS119100
   MetaNetX MNXR82085

5. cysteine synthase, EC 2.5.1.47
   O-Acetyl-L-serine + Hydrogen sulfide => Acetate + L-cysteine + H+  (cytosol)
   Genes: 1154935.3.1747_5.peg
   MetaNetX MNXR30965

6. 3-sulfolactate bisulfite-lyase
   3-Sulfolactate <=> H+ + Pyruvate + Sulfite  (cytosol)
   Genes: gloA or SAG0344_RS119710

7. 3-Mercaptopyruvate:Cyanide Sulfurtransferase, EC 2.8.1.2
   3-mercaptopyruvate + Sulfite => Pyruvate + thiosulfate(2-)  (cytosol)
   Genes: WP_000009961.1 or SAG0344_RS112150
   Rhea 21743; KEGG R03105

8. L-methionine-S-oxide reductase, reversible, EC 1.8.4.13, 1.8.4.14
   L-Methionine Sulfoxide + Reduced thioredoxin <=> H2O + L-methionine + Oxidized thioredoxin  (cytosol)
   Genes: SAG0344_RS119585
   MetaNetX MNXR83306

9. Methionine Adenosyltransferase, EC 2.5.1.6
   ATP + H2O + L-methionine => S-Adenosyl-L-methionine + phosphate + Diphosphate  (cytosol)
   Genes: SAG0344_RS114285
   Rhea 21083; KEGG R00177; MetaNetX MNXR101407

10. Methyltransferase, EC 2.1.1.-
   5 Methyltetrahydropteroyltri L glutamate + S-Adenosyl-L-homocysteine + H+ <=> S-Adenosyl-L-methionine + Tetrahydropteroyltri L glutamate  (cytosol)
   Genes: WP_000241563.1 or SAG0344_RS119040
   MetaNetX MNXR29256

11. S-adenosyl-L-methionine:S-adenosyl-L-methionine 3-amino-3-carboxypropyltransferase
   3 S-Adenosyl-L-methionine <=> 3 5-Methylthioadenosine + 4 H+ + Nicotianamine  (cytosol)
   Genes: SAG0344_RS112695

12. homocysteine S-methyltransferase, EC 2.1.1.10
   S-Adenosyl-L-methionine + L-homocysteine => S-Adenosyl-L-homocysteine + H+ + L-methionine  (cytosol)
   Genes: 1154935.3.126.peg
   MetaNetX MNXR2929

13. Adenosylhomocysteinase, EC 3.3.1.1
   S-Adenosyl-L-homocysteine + H2O <=> Adenosine + L-homocysteine  (cytosol)
   Genes: WP_000158740.1 or SAG0344_RS116950 or WP_000128173.1
   MetaNetX MNXR578

14. Cystathionine Beta-Synthase, EC 4.2.1.22
   L-homocysteine + L-serine => L-cystathionine + H2O  (cytosol)
   Genes: 1154935.3.1747_5.peg
   Rhea 10115; KEGG R01290; MetaNetX MNXR97019

15. cystathionine b-lyase, EC 4.4.1.8
   L-cystathionine + H2O => L-homocysteine + Ammonium + Pyruvate  (cytosol)
   Genes: 1154935.3.428_18.peg
   MetaNetX MNXR93712

16. Homocysteine Methyltransferase, EC 2.1.1.10
   L-homocysteine + S-Methyl-L-methionine => H+ + 2 L-methionine  (cytosol)
   Genes: WP_000532340.1 or SAG0344_RS120535
   MetaNetX MNXR2930

17. 5-MethyltetrahydrofolateL-homocysteine S-methyltransferase, EC 2.1.1.13
   5-Methyltetrahydrofolate + L-homocysteine <=> H+ + L-methionine + 5,6,7,8-Tetrahydrofolate  (cytosol)
   MetaNetX MNXR3495

18. 5 methyltetrahydropteroyltriglutamate homocysteine S methyltransferase, EC 2.1.1.14
   5 Methyltetrahydropteroyltri L glutamate + L-homocysteine => L-methionine + Tetrahydropteroyltri L glutamate  (cytosol)
   Genes: 1154935.3.440_18.peg
   MetaNetX MNXR7613

19. S-adenosylhomocysteine nucleosidase reversible, EC 3.2.2.9
   S-Adenosyl-L-homocysteine + H2O <=> Adenine + S-Ribosyl-L-homocysteine  (cytosol)
   Genes: SAG0344_RS115850 and SAG0344_RS115850
   MetaNetX MNXR579

20. S-ribosylhomocysteine cleavage enzyme, EC 4.4.1.21
   S-Ribosyl-L-homocysteine => 4,5-dihydroxy-2,3-pentanedione + L-homocysteine  (cytosol)
   Genes: SAG0344_RS112555 or WP_000159885.1
   MetaNetX MNXR4623

21. 3-Mercaptolactate:NAD+ Oxidoreductase, EC 1.1.1.27
   3-Mercaptolactate + NAD+ <=> H+ + 3-mercaptopyruvate + NADH  (cytosol)
   Genes: SAG0344_RS114765 or WP_000197060.1 or QOR44_RS04470 or SAG0344_RS111255
   MetaNetX MNXR69411

22. 3-Mercaptopyruvate Sulfurtransferase, EC 2.8.1.2
   hydrogen cyanide + 3-mercaptopyruvate => H+ + Pyruvate + thiocyanate  (cytosol)
   Genes: SAG0344_RS112150 or WP_000009961.1
   KEGG R03106; MetaNetX MNXR101422

23. Serine acetyltransferase (EC 2.3.1.30)
   Acetyl-CoA + L-serine => O-Acetyl-L-serine + CoA  (cytosol)
   Genes: 1154935.3.1657_1.peg
   MetaNetX MNXR4808

24. L-Serine Ammonia-Lyase Ec:4.3.1.17
   L-serine => Ammonium + Pyruvate  (cytosol)
   Genes: SAG0344_RS116245 and SAG0344_RS116240
   MetaNetX MNXR84190